One subsystem of KEGG-3 (Salb-GEM), a genome-scale metabolic model of Streptomyces albus J1074: 17 reactions and 14 genes.

reaction | equation | compartment | EC | gene rule | PMID
5-Methyltetrahydrofolate:L-homocysteine S-methyltransferase | L-Homocysteine + 5-Methyltetrahydrofolate <-> L-Methionine + Tetrahydrofolate | system | 2.1.1.13 | WP_003947215.1 | -
Formate:tetrahydrofolate ligase (ADP-forming) | ATP + Formate + Tetrahydrofolate <-> ADP + Orthophosphate + 10-Formyltetrahydrofolate | system | 6.3.4.3 | WP_003947131.1 or WP_003948498.1 | -
10-Formyltetrahydrofolate amidohydrolase | H2O + 10-Formyltetrahydrofolate <-> Formate + Tetrahydrofolate | system | 3.5.1.10 | WP_003950097.1 | -
5,10-Methylenetetrahydrofolate:glycine hydroxymethyltransferase | H2O + Glycine + 5,10-Methylenetetrahydrofolate <-> L-Serine + Tetrahydrofolate | system | 2.1.2.1 | WP_003950986.1 | -
5,10-methylenetetrahydrofolate:deoxycytidylate 5-hydroxymethyltransferase | H2O + 5,10-Methylenetetrahydrofolate + dCMP <-> Tetrahydrofolate + 5-Hydroxymethyldeoxycytidylate | system | 2.1.2.8 | WP_003951485.1 or WP_015507159.1 | -
10-Formyltetrahydrofolate:L-methionyl-tRNA N-formyltransferase | 10-Formyltetrahydrofolate + L-Methionyl-tRNA <-> Tetrahydrofolate + N-Formylmethionyl-tRNA | system | 2.1.2.9 | WP_003947011.1 | -
S-aminomethyldihydrolipoylprotein:(6S)-tetrahydrofolate aminomethyltransferase (ammonia-forming) | Tetrahydrofolate + S-Aminomethyldihydrolipoylprotein <-> Ammonia + 5,10-Methylenetetrahydrofolate + Dihydrolipoylprotein | system | 2.1.2.10 | WP_003950988.1 | -
5,10-methylenetetrahydrofolate:NADP+ oxidoreductase | NADP+ + 5,10-Methylenetetrahydrofolate <-> NADPH + 5,10-Methenyltetrahydrofolate | system | 1.5.1.5 | WP_003947131.1 or WP_003948498.1 | -
5,10-Methenyltetrahydrofolate 5-hydrolase (decyclizing) | H2O + 5,10-Methenyltetrahydrofolate <-> H+ + 10-Formyltetrahydrofolate | system | 3.5.4.9 | WP_003947131.1 or WP_003948498.1 | -
10-formyltetrahydrofolate:5'-phosphoribosylglycinamide formyltransferase | 10-Formyltetrahydrofolate + 5'-Phosphoribosylglycinamide <-> Tetrahydrofolate + 5'-Phosphoribosyl-N-formylglycinamide | system | 2.1.2.2 | WP_003948500.1 or WP_008410614.1 | -
rxn03005 | H2O + 5,10-Methenyltetrahydrofolate + 5'-Phosphoribosylglycinamide <-> Tetrahydrofolate + 5'-Phosphoribosyl-N-formylglycinamide | system | 2.1.2.2 | WP_003948500.1 or WP_008410614.1 | -
10-Formyltetrahydrofolate:5'-phosphoribosyl-5-amino-4-imidazolecarboxamide formyltransferase | 10-Formyltetrahydrofolate + 1-(5'-Phosphoribosyl)-5-amino-4-imidazolecarboxamide <-> Tetrahydrofolate + 1-(5'-Phosphoribosyl)-5-formamido-4-imidazolecarboxamide | system | 2.1.2.3 | WP_003948500.1 | -
5,10-methylenetetrahydrofolate,NADPH:dUMP C-methyltransferase | NADPH + H+ + 5,10-Methylenetetrahydrofolate + dUMP <-> NADP+ + Tetrahydrofolate + dTMP | system | 2.1.1.148 | WP_003951212.1 | -
S-Aminomethyldihydrolipoylprotein:(6S)-tetrahydrofolate aminomethyltransferase (ammonia-forming) | H2O + 5,10-Methenyltetrahydrofolate -> Folinic acid | system | 2.1.2.10 | WP_003950988.1 | -
5-Formyltetrahydrofolate cyclo-ligase (ADP-forming) | ATP + H+ + Folinic acid <-> ADP + Orthophosphate + 5,10-Methenyltetrahydrofolate | system | 6.3.3.2 | WP_003950225.1 | -
5-methyltetrahydrofolate:NADP+ oxidoreductase | NADP+ + 5-Methyltetrahydrofolate <-> NADPH + H+ + 5,10-Methylenetetrahydrofolate | system | 1.5.1.20 | WP_003947600.1 | -
5-methyltetrahydrofolate:NAD+ oxidoreductase | NAD+ + 5-Methyltetrahydrofolate <-> NADH + H+ + 5,10-Methylenetetrahydrofolate | system | 1.5.1.20 | WP_003947600.1 | -

Subsystem: One carbon pool by folate